3-hydroxypropanoate/4-hydroxybutanate cycle in Bilophila wadsworthia ATCC 49260
Subsystem of Generated by homology with MetaCyc database (JunGeng/Microbiota-D3), a genome-scale metabolic model of Bilophila wadsworthia ATCC 49260. It holds 8 reactions and 9 genes.

reaction | equation | compartment | EC | gene rule | PMID
RXN0-5224: carbonic anhydrase;carbonate dehydratase;beta-carbonic anhydrase | hydrogencarbonate + H+ <-> CO2 + H2O | system | 4.2.1.1 | WP_005025620.1 | 2433278
ACETYL-COA-ACETYLTRANSFER-RXN: acetyl-CoA C-acetyltransferase;acetoacetyl-CoA thiolase;acetyl-CoA acetyltransferase;acetoacetyl-CoA beta-ketothiolase | 2 acetyl-CoA <-> acetoacetyl-CoA + coenzyme A | system | 2.3.1.9 | WP_029434513.1 | -
RXN-11662: (S)-3-hydroxybutyryl-CoA dehydrogenase;hydroxybutyryl-coA dehydrogenase;(S)-3-hydroxybutanoyl-CoA dehydrogeanse | NAD+ + (S)-3-hydroxybutanoyl-CoA <-> acetoacetyl-CoA + NADH + H+ | system | 1.1.1.35 | WP_029434514.1 | -
RXN-8974: malonic semialdehyde reductase;malonate semialdehyde reductase;3-hydroxypropionate:NADP+ oxidoreductase | 3-oxopropanoate + NADPH + H+ -> 3-hydroxypropanoate + NADP+ | system | 1.1.1.298 | WP_005024029.1 or WP_005028185.1 | -
RXN-8890: 4-hydroxybutanoyl-CoA dehydratase;4-hydroxybutyryl-CoA dehydratase | 4-hydroxybutanoyl-CoA -> crotonyl-CoA + H2O | system | 4.2.1.120 | WP_029434517.1 | -
RXN-11667: crotonyl-CoA hydratase;(S)-3-hydroxybutanoyl-CoA hydratase;crotonase;(S)-3-hydroxybutanoyl-CoA hydro-lyase (crotonoyl-CoA-forming);3-hydroxybutyryl-CoA dehydratase | (S)-3-hydroxybutanoyl-CoA <-> crotonyl-CoA + H2O | system | 4.2.1.150 | WP_029434516.1 | -
RXN0-5055: acetyl-CoA carboxyltransferase;acetyl-CoA carboxylase;acetyl-CoA carboxytransferase;acetyl/propionyl-coa carboxylase alpha chain;Biotin carboxylase;acetyl CoA carboxytransferase | acetyl-CoA + a [BCCP dimer]-N6-carboxybiotinyl-L-lysine -> malonyl-CoA + a [BCCP dimer]-N6-biotinyl-L-lysine | system | 2.1.3.15 | WCP94_RS13755 [WP_029434950.1] | -
RXN-11002: succinate semialdehyde reductase (NADPH) | NADPH + H+ + succinate semialdehyde -> 4-hydroxybutanoate + NADP+ | system | - | WP_029434518.1 | 16460003